Organism: Rattus norvegicus
Category: Metabolite Pathway / Metabolic
Propagated by homology from SMP0021854

Description
A triglyceride (TG, triacylglycerol, TAG, or triacylglyceride) is an ester derived from glycerol and three fatty acids. Triglycerides are the main constituents of body fat in humans and other animals, as well as vegetable fat. They are also present in the blood to enable the bidirectional transference of adipose fat and blood glucose from the liver, and are a major component of human skin oils (Wikipedia). De novo biosynthesis of triglycerides is also known as the phosphatidic acid pathway, and it is mainly associated with the liver and adipose tissue. All membrane-localized enzymes are coloured dark green in the image. First, dihydroxyacetone phosphate (or glycerone phosphate) from glycolysis is used by the cytosolic enzyme glycerol-3-phosphate dehydrogenase [NAD(+)] to synthesize sn-glycerol 3-phosphate. Second, the mitochondrial outer membrane enzyme glycerol-3-phosphate acyltransferase esterifies an acyl-group to the sn-1 position of sn-glycerol 3-phosphate to form 1-acyl-sn-glycerol 3-phosphate (lysophosphatidic acid or LPA). The next three steps are localized to the endoplasmic reticulum membrane. The enzyme 1-acyl-sn-glycerol-3-phosphate acyltransferase converts LPA into phosphatidic acid (1,2-diacyl-sn-glycerol 3-phosphate) by esterifying an acyl-group to the sn-2 position of the glycerol backbone. Next, magnesium-dependent phosphatidate phosphatase catalyzes the conversion of phosphatidic acid into diacylglycerol. Last, the enzyme diacylglycerol O-acyltransferase synthesizes triacylglycerol from diacylglycerol and a fatty acyl-CoA.

Proteins
Glycerol-3-phosphate dehydrogenase [NAD(+)] (Gpd1l, D3ZAP9); Glycerol-3-phosphate acyltransferase 2, mitochondrial (Gpat2, D3ZI76); 1-acylglycerol-3-phosphate O-acyltransferase 1; Lipin 2; Diacylglycerol O-acyltransferase 1 (Dgat1, Q9ERM3)

Metabolites
Coenzyme A; DG(18:1(11Z)/20:1(11Z)/0:0); Dihydroxyacetone phosphate; Glycerol 3-phosphate; Gondoyl-CoA; Hydrogen Ion; LPA(18:1(11Z)/0:0); NAD; NADH; Nervonoyl-CoA; PA(18:1(11Z)/20:1(11Z)); Phosphate; TG(18:1(11Z)/20:1(11Z)/24:1(15Z)); Water; cis-Vaccenoyl-CoA

Reactions and transport
1. NADH + Dihydroxyacetone phosphate + Hydrogen Ion => NAD + Glycerol 3-phosphate; catalysed by Glycerol-3-phosphate dehydrogenase [NAD(+)], cytoplasmic (Gpd1l)
2. Glycerol 3-phosphate + cis-Vaccenoyl-CoA => Coenzyme A + LPA(18:1(11Z)/0:0); catalysed by Glycerol-3-phosphate acyltransferase 2, mitochondrial (Gpat2)
3. Transport: LPA(18:1(11Z)/0:0) [Mitochondrial Outer Membrane] => LPA(18:1(11Z)/0:0) [Endoplasmic Reticulum Membrane]
4. Gondoyl-CoA + LPA(18:1(11Z)/0:0) => Coenzyme A + PA(18:1(11Z)/20:1(11Z)); catalysed by 1-acylglycerol-3-phosphate O-acyltransferase 1
5. Water + PA(18:1(11Z)/20:1(11Z)) => DG(18:1(11Z)/20:1(11Z)/0:0) + Phosphate; catalysed by Lipin 2
6. Nervonoyl-CoA + DG(18:1(11Z)/20:1(11Z)/0:0) => Coenzyme A + TG(18:1(11Z)/20:1(11Z)/24:1(15Z)); catalysed by Diacylglycerol O-acyltransferase (Dgat1)

Linked pathways
Glycolysis via Dihydroxyacetone phosphate

References
PMID 15057822, PMID 22673903

Pathway: De Novo Triacylglycerol Biosynthesis TG(18:1(11Z)/20:1(11Z)/24:1(15Z)) (SMP0090274, PW091294)